Model Exported from COBRA Toolbox (hongzhonglu/yeast_GEM_multi_omics_analysis): Transport [erm, gm]
Organism: Saccharomyces cerevisiae S288C
33 reactions and 2 genes.

1. diglyceride (1-16:0, 2-16:1) transport, ER membrane-Golgi membrane (r_3789)
   diglyceride (1-16:0, 2-16:1) (s_2967) <-> diglyceride (1-16:0, 2-16:1) (s_2996)  (cytoplasm)

2. diglyceride (1-16:1, 2-16:1) transport, ER membrane-Golgi membrane (r_3790)
   diglyceride (1-16:1, 2-16:1) (s_2969) <-> diglyceride (1-16:1, 2-16:1) (s_3000)  (cytoplasm)

3. diglyceride (1-18:0, 2-16:1) transport, ER membrane-Golgi membrane (r_3791)
   diglyceride (1-18:0, 2-16:1) (s_2971) <-> diglyceride (1-18:0, 2-16:1) (s_3004)  (cytoplasm)

4. diglyceride (1-18:1, 2-16:1) transport, ER membrane-Golgi membrane (r_3792)
   diglyceride (1-18:1, 2-16:1) (s_2973) <-> diglyceride (1-18:1, 2-16:1) (s_3008)  (cytoplasm)

5. diglyceride (1-16:0, 2-18:1) transport, ER membrane-Golgi membrane (r_3793)
   diglyceride (1-16:0, 2-18:1) (s_2968) <-> diglyceride (1-16:0, 2-18:1) (s_2998)  (cytoplasm)

6. diglyceride (1-16:1, 2-18:1) transport, ER membrane-Golgi membrane (r_3794)
   diglyceride (1-16:1, 2-18:1) (s_2970) <-> diglyceride (1-16:1, 2-18:1) (s_3002)  (cytoplasm)

7. diglyceride (1-18:0, 2-18:1) transport, ER membrane-Golgi membrane (r_3795)
   diglyceride (1-18:0, 2-18:1) (s_2972) <-> diglyceride (1-18:0, 2-18:1) (s_3006)  (cytoplasm)

8. diglyceride (1-18:1, 2-18:1) transport, ER membrane-Golgi membrane (r_3796)
   diglyceride (1-18:1, 2-18:1) (s_2974) <-> diglyceride (1-18:1, 2-18:1) (s_3010)  (cytoplasm)

9. phosphatidate (1-16:0, 2-16:1) transport, ER membrane-Golgi membrane (r_3797)
   phosphatidate (1-16:0, 2-16:1) (s_2954) <-> phosphatidate (1-16:0, 2-16:1) (s_2993)  (cytoplasm)

10. phosphatidate (1-16:1, 2-16:1) transport, ER membrane-Golgi membrane (r_3798)
   phosphatidate (1-16:1, 2-16:1) (s_2956) <-> phosphatidate (1-16:1, 2-16:1) (s_2999)  (cytoplasm)

11. phosphatidate (1-18:0, 2-16:1) transport, ER membrane-Golgi membrane (r_3799)
   phosphatidate (1-18:0, 2-16:1) (s_2958) <-> phosphatidate (1-18:0, 2-16:1) (s_3003)  (cytoplasm)

12. phosphatidate (1-18:1, 2-16:1) transport, ER membrane-Golgi membrane (r_3800)
   phosphatidate (1-18:1, 2-16:1) (s_2960) <-> phosphatidate (1-18:1, 2-16:1) (s_3007)  (cytoplasm)

13. phosphatidate (1-16:0, 2-18:1) transport, ER membrane-Golgi membrane (r_3801)
   phosphatidate (1-16:0, 2-18:1) (s_2955) <-> phosphatidate (1-16:0, 2-18:1) (s_2997)  (cytoplasm)

14. phosphatidate (1-16:1, 2-18:1) transport, ER membrane-Golgi membrane (r_3802)
   phosphatidate (1-16:1, 2-18:1) (s_2957) <-> phosphatidate (1-16:1, 2-18:1) (s_3001)  (cytoplasm)

15. phosphatidate (1-18:0, 2-18:1) transport, ER membrane-Golgi membrane (r_3803)
   phosphatidate (1-18:0, 2-18:1) (s_2959) <-> phosphatidate (1-18:0, 2-18:1) (s_3005)  (cytoplasm)

16. phosphatidate (1-18:1, 2-18:1) transport, ER membrane-Golgi membrane (r_3804)
   phosphatidate (1-18:1, 2-18:1) (s_2961) <-> phosphatidate (1-18:1, 2-18:1) (s_3009)  (cytoplasm)

17. 1-phosphatidyl-1D-myo-inositol (1-16:0, 2-16:1) transport, ER membrane-Golgi membrane (r_3805)
   1-phosphatidyl-1D-myo-inositol (1-16:0, 2-16:1) (s_3118) <-> 1-phosphatidyl-1D-myo-inositol (1-16:0, 2-16:1) (s_3358)  (cytoplasm)

18. 1-phosphatidyl-1D-myo-inositol (1-16:1, 2-16:1) transport, ER membrane-Golgi membrane (r_3806)
   1-phosphatidyl-1D-myo-inositol (1-16:1, 2-16:1) (s_3119) <-> 1-phosphatidyl-1D-myo-inositol (1-16:1, 2-16:1) (s_3362)  (cytoplasm)

19. 1-phosphatidyl-1D-myo-inositol (1-18:0, 2-16:1) transport, ER membrane-Golgi membrane (r_3807)
   1-phosphatidyl-1D-myo-inositol (1-18:0, 2-16:1) (s_3120) <-> 1-phosphatidyl-1D-myo-inositol (1-18:0, 2-16:1) (s_3364)  (cytoplasm)

20. 1-phosphatidyl-1D-myo-inositol (1-18:1, 2-16:1) transport, ER membrane-Golgi membrane (r_3808)
   1-phosphatidyl-1D-myo-inositol (1-18:1, 2-16:1) (s_3121) <-> 1-phosphatidyl-1D-myo-inositol (1-18:1, 2-16:1) (s_3366)  (cytoplasm)

21. 1-phosphatidyl-1D-myo-inositol (1-16:0, 2-18:1) transport, ER membrane-Golgi membrane (r_3809)
   1-phosphatidyl-1D-myo-inositol (1-16:0, 2-18:1) (s_3122) <-> 1-phosphatidyl-1D-myo-inositol (1-16:0, 2-18:1) (s_3368)  (cytoplasm)

22. 1-phosphatidyl-1D-myo-inositol (1-16:1, 2-18:1) transport, ER membrane-Golgi membrane (r_3810)
   1-phosphatidyl-1D-myo-inositol (1-16:1, 2-18:1) (s_3123) <-> 1-phosphatidyl-1D-myo-inositol (1-16:1, 2-18:1) (s_3370)  (cytoplasm)

23. 1-phosphatidyl-1D-myo-inositol (1-18:0, 2-18:1) transport, ER membrane-Golgi membrane (r_3811)
   1-phosphatidyl-1D-myo-inositol (1-18:0, 2-18:1) (s_3124) <-> 1-phosphatidyl-1D-myo-inositol (1-18:0, 2-18:1) (s_3372)  (cytoplasm)

24. 1-phosphatidyl-1D-myo-inositol (1-18:1, 2-18:1) transport, ER membrane-Golgi membrane (r_3812)
   1-phosphatidyl-1D-myo-inositol (1-18:1, 2-18:1) (s_3125) <-> 1-phosphatidyl-1D-myo-inositol (1-18:1, 2-18:1) (s_3374)  (cytoplasm)

25. phosphatidyl-L-serine (1-16:0, 2-16:1) transport, ER membrane-Golgi membrane (r_3813)
   phosphatidyl-L-serine (1-16:0, 2-16:1) (s_3109) <-> phosphatidyl-L-serine (1-16:0, 2-16:1) (s_3145)  (cytoplasm)
   Genes: NEO1 [YIL048W] or DNF3 [YMR162C]

26. phosphatidyl-L-serine (1-16:1, 2-16:1) transport, ER membrane-Golgi membrane (r_3814)
   phosphatidyl-L-serine (1-16:1, 2-16:1) (s_3110) <-> phosphatidyl-L-serine (1-16:1, 2-16:1) (s_3149)  (cytoplasm)
   Genes: NEO1 [YIL048W] or DNF3 [YMR162C]

27. phosphatidyl-L-serine (1-18:0, 2-16:1) transport, ER membrane-Golgi membrane (r_3815)
   phosphatidyl-L-serine (1-18:0, 2-16:1) (s_3111) <-> phosphatidyl-L-serine (1-18:0, 2-16:1) (s_3151)  (cytoplasm)
   Genes: NEO1 [YIL048W] or DNF3 [YMR162C]

28. phosphatidyl-L-serine (1-18:1, 2-16:1) transport, ER membrane-Golgi membrane (r_3816)
   phosphatidyl-L-serine (1-18:1, 2-16:1) (s_3112) <-> phosphatidyl-L-serine (1-18:1, 2-16:1) (s_3153)  (cytoplasm)
   Genes: NEO1 [YIL048W] or DNF3 [YMR162C]

29. phosphatidyl-L-serine (1-16:0, 2-18:1) transport, ER membrane-Golgi membrane (r_3817)
   phosphatidyl-L-serine (1-16:0, 2-18:1) (s_3113) <-> phosphatidyl-L-serine (1-16:0, 2-18:1) (s_3155)  (cytoplasm)
   Genes: NEO1 [YIL048W] or DNF3 [YMR162C]

30. phosphatidyl-L-serine (1-16:1, 2-18:1) transport, ER membrane-Golgi membrane (r_3818)
   phosphatidyl-L-serine (1-16:1, 2-18:1) (s_3114) <-> phosphatidyl-L-serine (1-16:1, 2-18:1) (s_3157)  (cytoplasm)
   Genes: NEO1 [YIL048W] or DNF3 [YMR162C]

31. phosphatidyl-L-serine (1-18:0, 2-18:1) transport, ER membrane-Golgi membrane (r_3819)
   phosphatidyl-L-serine (1-18:0, 2-18:1) (s_3115) <-> phosphatidyl-L-serine (1-18:0, 2-18:1) (s_3159)  (cytoplasm)
   Genes: NEO1 [YIL048W] or DNF3 [YMR162C]

32. phosphatidyl-L-serine (1-18:1, 2-18:1) transport, ER membrane-Golgi membrane (r_3820)
   phosphatidyl-L-serine (1-18:1, 2-18:1) (s_3116) <-> phosphatidyl-L-serine (1-18:1, 2-18:1) (s_3161)  (cytoplasm)
   Genes: NEO1 [YIL048W] or DNF3 [YMR162C]

33. Probable phospholipid-transporting ATPase DNF3 (EC 3.6.3.1) (Aminophospholipid translocase) (APT) (Phospholipid translocase) (PLT) (r_4308)
   H2O + ATP + phospholipid -> H+ + phosphate + phospholipid + ADP  (cytoplasm)
   Genes: DNF3 [YMR162C]
   Note: added after new annotation (PR #142)

Genes: NEO1, DNF3